E. coli iJR904 (bioasp/meneco-pp): Transport, Inner Membrane (part 2 of 2)
Organism: an organism or community that the file does not name
194 reactions.
The model file names no subsystems; reactions are grouped by the subsystem or pathway that their identifiers have in BiGG, VMH, KEGG or MetaCyc, so a group may be only a fragment of its pathway.

105. 3-(3-hydroxyphenyl)propionate transport via proton symport, reversible (periplasm) (HPPPNt2rpp)
   3-(3-hydroxy-phenyl)propionate [periplasm] + H+ [periplasm] <=> H+ [cytosol] + 3-(3-hydroxy-phenyl)propionate [cytosol]

106. Hypoxanthine transport (periplasm) (HYXNtpp)
   Hypoxanthine [periplasm] <=> Hypoxanthine [cytosol]

107. L-idonate transport via proton symport, reversible (periplasm) (IDONt2rpp), EC 3.6.3
   H+ [periplasm] + idon-L [periplasm] <=> idon-L [cytosol] + H+ [cytosol]

108. L-isoleucine transport via ABC system (periplasm) (ILEabcpp)
   ATP C10H12N5O13P3 [cytosol] + H2O [cytosol] + ile-L [periplasm] => ADP C10H12N5O10P2 [cytosol] + H+ [cytosol] + Phosphate [cytosol] + ile-L [cytosol]

109. L-isoleucine reversible transport via proton symport (periplasm) (ILEt2rpp)
   H+ [periplasm] + ile-L [periplasm] <=> H+ [cytosol] + ile-L [cytosol]

110. Indole transport via proton symport, irreversible (periplasm) (INDOLEt2pp)
   H+ [cytosol] + Indole [cytosol] => Indole [periplasm] + H+ [periplasm]

111. Inosine transport in via proton symport (periplasm) (INSt2pp)
   H+ [periplasm] + Inosine [periplasm] => H+ [cytosol] + Inosine [cytosol]

112. Isethionate transport via ABC system (periplasm) (ISETACabcpp)
   ATP C10H12N5O13P3 [cytosol] + H2O [cytosol] + Isethionic acid [periplasm] => ADP C10H12N5O10P2 [cytosol] + H+ [cytosol] + Isethionic acid [cytosol] + Phosphate [cytosol]

113. KDO(2)-lipid IV A transport via ABC system (periplasm) (K2L4Aabcpp)
   ATP C10H12N5O13P3 [cytosol] + H2O [cytosol] + KDO(2)-lipid IV(A) [cytosol] => ADP C10H12N5O10P2 [cytosol] + H+ [cytosol] + Phosphate [cytosol] + KDO(2)-lipid IV(A) [periplasm]

114. L-alanyl-D-glutamate transport in via proton symport (periplasm) (LALADGLUtpp)
   L-alanine-D-glutamate [periplasm] + H+ [periplasm] => H+ [cytosol] + L-alanine-D-glutamate [cytosol]

115. L-leucine transport via ABC system (periplasm) (LEUabcpp)
   ATP C10H12N5O13P3 [cytosol] + H2O [cytosol] + leu-L [periplasm] => leu-L [cytosol] + ADP C10H12N5O10P2 [cytosol] + H+ [cytosol] + Phosphate [cytosol]

116. L-leucine reversible transport via proton symport (periplasm) (LEUt2rpp)
   H+ [periplasm] + leu-L [periplasm] <=> leu-L [cytosol] + H+ [cytosol]

117. Lipoate transport via proton symport (periplasm) (LIPOt2pp)
   H+ [periplasm] + Lipoate [periplasm] => H+ [cytosol] + Lipoate [cytosol]

118. L-Lyxose transport via proton symport (periplasm) (LYXt2pp)
   H+ [periplasm] + lyx-L [periplasm] => H+ [cytosol] + lyx-L [cytosol]

119. D-Malate transport via proton symport (2 H) (periplasm) (MALDt2_2pp)
   2 H+ [periplasm] + mal-D [periplasm] => 2 H+ [cytosol] + mal-D [cytosol]

120. Maltohexaose transport via ABC system (periplasm) (MALTHXabcpp)
   ATP C10H12N5O13P3 [cytosol] + H2O [cytosol] + Maltohexaose [periplasm] => Maltohexaose [cytosol] + ADP C10H12N5O10P2 [cytosol] + H+ [cytosol] + Phosphate [cytosol]

121. Maltotetraose transport via ABC system (periplasm) (MALTTTRabcpp), EC 3.6.3
   ATP C10H12N5O13P3 [cytosol] + H2O [cytosol] + Maltotetraose [periplasm] => ADP C10H12N5O10P2 [cytosol] + H+ [cytosol] + Maltotetraose [cytosol] + Phosphate [cytosol]

122. Maltose transport via ABC system (periplasm) (MALTabcpp), EC 3.6.3.19
   ATP C10H12N5O13P3 [cytosol] + H2O [cytosol] + Maltose C12H22O11 [periplasm] => ADP C10H12N5O10P2 [cytosol] + H+ [cytosol] + Phosphate [cytosol] + Maltose C12H22O11 [cytosol]

123. Malate transport via proton symport (3 H) (periplasm) (MALt2_3pp)
   3 H+ [periplasm] + mal-L [periplasm] => 3 H+ [cytosol] + mal-L [cytosol]

124. Mannose-6-phosphate transport via phosphate antiport (periplasm) (MAN6Pt6_2pp)
   2 Phosphate [cytosol] + D-Mannose 6-phosphate [periplasm] => D-Mannose 6-phosphate [cytosol] + 2 Phosphate [periplasm]

125. 2-O-alpha-mannosyl-D-glycerate transport via PEP:Pyr PTS (periplasm) (MANGLYCptspp)
   Phosphoenolpyruvate [cytosol] + 2(alpha-D-Mannosyl)-D-glycerate [periplasm] => Pyruvate [cytosol] + 2(alpha-D-Mannosyl-6-phosphate)-D-glycerate [cytosol]

126. Melibiose transport in via antiport (periplasm) (MELIBt3ipp)
   Melibiose C12H22O11 [cytosol] + H+ [periplasm] => H+ [cytosol] + Melibiose C12H22O11 [periplasm]

127. D-methionine transport via ABC system (periplasm) (METDabcpp)
   ATP C10H12N5O13P3 [cytosol] + H2O [cytosol] + met-D [periplasm] => ADP C10H12N5O10P2 [cytosol] + H+ [cytosol] + Phosphate [cytosol] + met-D [cytosol]

128. L-methionine R-oxide transport via ABC system (periplasm) (METSOX2abcpp)
   ATP C10H12N5O13P3 [cytosol] + H2O [cytosol] + metsox-R-L [periplasm] => metsox-R-L [cytosol] + ADP C10H12N5O10P2 [cytosol] + H+ [cytosol] + Phosphate [cytosol]

129. L-methionine transport via ABC system (periplasm) (METabcpp)
   ATP C10H12N5O13P3 [cytosol] + H2O [cytosol] + met-L [periplasm] => ADP C10H12N5O10P2 [cytosol] + H+ [cytosol] + Phosphate [cytosol] + met-L [cytosol]

130. Methanesulfonate transport via ABC system (periplasm) (MSO3abcpp)
   ATP C10H12N5O13P3 [cytosol] + H2O [cytosol] + Methanesulfonate [periplasm] => Methanesulfonate [cytosol] + ADP C10H12N5O10P2 [cytosol] + H+ [cytosol] + Phosphate [cytosol]

131. NMN transport via NMN glycohydrolase (periplasm) (NMNt7pp), EC 3.2.2.14
   H2O [cytosol] + NMN C11H14N2O8P [periplasm] => H+ [cytosol] + Alpha-D-Ribose 5-phosphate [cytosol] + Nicotinamide [cytosol]

132. Orotate transport via proton symport (2 H) (periplasm) (OROTt2_2pp)
   2 H+ [periplasm] + Orotate C5H3N2O4 [periplasm] => 2 H+ [cytosol] + Orotate C5H3N2O4 [cytosol]

133. Phosphatidate transport via ABC system (n-C14:1, periplasm) (PA141abcpp)
   ATP C10H12N5O13P3 [cytosol] + H2O [cytosol] + 1,2-ditetradec-7-enoyl-sn-glycerol 3-phosphate [cytosol] => ADP C10H12N5O10P2 [cytosol] + H+ [cytosol] + 1,2-ditetradec-7-enoyl-sn-glycerol 3-phosphate [periplasm] + Phosphate [cytosol]

134. Phosphatidate transport via ABC system (n-C18:0, periplasm) (PA180abcpp)
   ATP C10H12N5O13P3 [cytosol] + H2O [cytosol] + 1,2-dioctadecanoyl-sn-glycerol 3-phosphate [cytosol] => ADP C10H12N5O10P2 [cytosol] + H+ [cytosol] + 1,2-dioctadecanoyl-sn-glycerol 3-phosphate [periplasm] + Phosphate [cytosol]

135. Phosphatidate transport via ABC system (n-C18:1, periplasm) (PA181abcpp)
   ATP C10H12N5O13P3 [cytosol] + H2O [cytosol] + 1,2-dioctadec-11-enoyl-sn-glycerol 3-phosphate [cytosol] => ADP C10H12N5O10P2 [cytosol] + H+ [cytosol] + 1,2-dioctadec-11-enoyl-sn-glycerol 3-phosphate [periplasm] + Phosphate [cytosol]

136. Phosphatidylethanolamine transport via ABC system (n-C14:0, periplasm) (PE140abcpp)
   ATP C10H12N5O13P3 [cytosol] + H2O [cytosol] + Phosphatidylethanolamine (ditetradecanoyl, n-C14:0) [cytosol] => ADP C10H12N5O10P2 [cytosol] + H+ [cytosol] + Phosphatidylethanolamine (ditetradecanoyl, n-C14:0) [periplasm] + Phosphate [cytosol]

137. Phosphatidylethanolamine transport via ABC system (n-C18:0, periplasm) (PE180abcpp)
   ATP C10H12N5O13P3 [cytosol] + H2O [cytosol] + Phosphatidylethanolamine (dioctadecanoyl, n-C18:0) [cytosol] => Phosphatidylethanolamine (dioctadecanoyl, n-C18:0) [periplasm] + ADP C10H12N5O10P2 [cytosol] + H+ [cytosol] + Phosphate [cytosol]

138. Phosphatidylglycerol transport via ABC system (n-C12:0, periplasm) (PG120abcpp)
   ATP C10H12N5O13P3 [cytosol] + H2O [cytosol] + Phosphatidylglycerol (didodecanoyl, n-C12:0) [cytosol] => ADP C10H12N5O10P2 [cytosol] + H+ [cytosol] + Phosphatidylglycerol (didodecanoyl, n-C12:0) [periplasm] + Phosphate [cytosol]

139. Phosphatidylglycerol transport via ABC system (n-C14:0, periplasm) (PG140abcpp)
   ATP C10H12N5O13P3 [cytosol] + H2O [cytosol] + Phosphatidylglycerol (ditetradecanoyl, n-C14:0) [cytosol] => Phosphatidylglycerol (ditetradecanoyl, n-C14:0) [periplasm] + ADP C10H12N5O10P2 [cytosol] + H+ [cytosol] + Phosphate [cytosol]

140. Phosphatidylglycerol transport via ABC system (n-C14:1, periplasm) (PG141abcpp)
   ATP C10H12N5O13P3 [cytosol] + H2O [cytosol] + Phosphatidylglycerol (ditetradec-7-enoyl, n-C14:1) [cytosol] => ADP C10H12N5O10P2 [cytosol] + Phosphatidylglycerol (ditetradec-7-enoyl, n-C14:1) [periplasm] + H+ [cytosol] + Phosphate [cytosol]

141. Phosphatidylglycerol transport via ABC system (n-C16:0, periplasm) (PG160abcpp)
   ATP C10H12N5O13P3 [cytosol] + H2O [cytosol] + Phosphatidylglycerol (dihexadecanoyl, n-C16:0) [cytosol] => ADP C10H12N5O10P2 [cytosol] + H+ [cytosol] + Phosphate [cytosol] + Phosphatidylglycerol (dihexadecanoyl, n-C16:0) [periplasm]

142. Phosphatidylglycerol transport via ABC system (n-C18:1, periplasm) (PG181abcpp)
   ATP C10H12N5O13P3 [cytosol] + H2O [cytosol] + Phosphatidylglycerol (dioctadec-11-enoyl, n-C18:1) [cytosol] => ADP C10H12N5O10P2 [cytosol] + Phosphatidylglycerol (dioctadec-11-enoyl, n-C18:1) [periplasm] + H+ [cytosol] + Phosphate [cytosol]

143. Phosphatidylglycerophosphate transport via ABC system (n-C12:0, periplasm) (PGP120abcpp)
   ATP C10H12N5O13P3 [cytosol] + H2O [cytosol] + Phosphatidylglycerophosphate (didodecanoyl, n-C12:0) [cytosol] => Phosphatidylglycerophosphate (didodecanoyl, n-C12:0) [periplasm] + ADP C10H12N5O10P2 [cytosol] + H+ [cytosol] + Phosphate [cytosol]

144. Phosphatidylglycerophosphate transport via ABC system (n-C14:0, periplasm) (PGP140abcpp)
   ATP C10H12N5O13P3 [cytosol] + H2O [cytosol] + Phosphatidylglycerophosphate (ditetradecanoyl, n-C14:0) [cytosol] => ADP C10H12N5O10P2 [cytosol] + H+ [cytosol] + Phosphatidylglycerophosphate (ditetradecanoyl, n-C14:0) [periplasm] + Phosphate [cytosol]

145. Phosphatidylglycerophosphate transport via ABC system (n-C14:1, periplasm) (PGP141abcpp)
   ATP C10H12N5O13P3 [cytosol] + H2O [cytosol] + Phosphatidylglycerophosphate (ditetradec-7-enoyl, n-C14:1) [cytosol] => Phosphatidylglycerophosphate (ditetradec-7-enoyl, n-C14:1) [periplasm] + ADP C10H12N5O10P2 [cytosol] + H+ [cytosol] + Phosphate [cytosol]

146. Phosphatidylglycerophosphate transport via ABC system (n-C16:0, periplasm) (PGP160abcpp)
   ATP C10H12N5O13P3 [cytosol] + H2O [cytosol] + Phosphatidylglycerophosphate (dihexadecanoyl, n-C16:0) [cytosol] => ADP C10H12N5O10P2 [cytosol] + Phosphatidylglycerophosphate (dihexadecanoyl, n-C16:0) [periplasm] + H+ [cytosol] + Phosphate [cytosol]

147. Phosphatidylglycerophosphate transport via ABC system (n-C16:1, periplasm) (PGP161abcpp)
   ATP C10H12N5O13P3 [cytosol] + H2O [cytosol] + Phosphatidylglycerophosphate (dihexadec-9-enoyl, n-C16:1) [cytosol] => ADP C10H12N5O10P2 [cytosol] + H+ [cytosol] + Phosphatidylglycerophosphate (dihexadec-9-enoyl, n-C16:1) [periplasm] + Phosphate [cytosol]

148. Phosphatidylglycerophosphate transport via ABC system (n-C18:0, periplasm) (PGP180abcpp)
   ATP C10H12N5O13P3 [cytosol] + H2O [cytosol] + Phosphatidylglycerophosphate (dioctadecanoyl, n-C18:0) [cytosol] => ADP C10H12N5O10P2 [cytosol] + Phosphatidylglycerophosphate (dioctadecanoyl, n-C18:0) [periplasm] + H+ [cytosol] + Phosphate [cytosol]

149. Phosphatidylglycerophosphate transport via ABC system (n-C18:1, periplasm) (PGP181abcpp)
   ATP C10H12N5O13P3 [cytosol] + H2O [cytosol] + Phosphatidylglycerophosphate (dioctadec-11-enoyl, n-C18:1) [cytosol] => ADP C10H12N5O10P2 [cytosol] + H+ [cytosol] + Phosphatidylglycerophosphate (dioctadec-11-enoyl, n-C18:1) [periplasm] + Phosphate [cytosol]

150. Protoheme transport via ABC system (periplasm) (PHEMEabcpp), EC 3.6.3.41
   ATP C10H12N5O13P3 [cytosol] + H2O [cytosol] + Protoheme C34H30FeN4O4 [cytosol] => ADP C10H12N5O10P2 [cytosol] + H+ [cytosol] + Protoheme C34H30FeN4O4 [periplasm] + Phosphate [cytosol]

151. L-phenylalanine reversible transport via proton symport (periplasm) (PHEt2rpp)
   H+ [periplasm] + phe-L [periplasm] <=> H+ [cytosol] + phe-L [cytosol]

152. L-Prolinylglycine (Pro-Gly) transport via ABC system (periplasm) (PROGLYabcpp)
   ATP C10H12N5O13P3 [cytosol] + H2O [cytosol] + L-Prolinylglycine [periplasm] => ADP C10H12N5O10P2 [cytosol] + H+ [cytosol] + Phosphate [cytosol] + L-Prolinylglycine [cytosol]

153. Psicoselysine transport via proton symport (periplasm) (PSCLYSt2pp)
   H+ [periplasm] + Psicoselysine [periplasm] => Psicoselysine [cytosol] + H+ [cytosol]

154. Putrescine/ornithine antiporter (periplasm) (PTRCORNt7pp)
   Ornithine [cytosol] + Putrescine [periplasm] <=> Putrescine [cytosol] + Ornithine [periplasm]

155. Arginine/ornithine antiporter (periplasm) (ARGORNt7pp)
   Ornithine [cytosol] + arg-L [periplasm] <=> Ornithine [periplasm] + arg-L [cytosol]

156. L-arginine transport out via proton antiport (cytoplasm to periplasm) (ARGt3pp)
   arg-L [cytosol] + H+ [periplasm] => H+ [cytosol] + arg-L [periplasm]

157. L-arginine transport via ABC system (periplasm) (ARGabcpp), EC 3.6.3.21
   ATP C10H12N5O13P3 [cytosol] + H2O [cytosol] + arg-L [periplasm] => ADP C10H12N5O10P2 [cytosol] + H+ [cytosol] + arg-L [cytosol] + Phosphate [cytosol]

158. Putrescine transport via ABC system (periplasm) (PTRCabcpp), EC 3.6.3.31
   ATP C10H12N5O13P3 [cytosol] + H2O [cytosol] + Putrescine [periplasm] => Putrescine [cytosol] + ADP C10H12N5O10P2 [cytosol] + H+ [cytosol] + Phosphate [cytosol]

159. Putrescine transport in via proton symport (PTRCt2pp)
   H+ [periplasm] + Putrescine [periplasm] => Putrescine [cytosol] + H+ [cytosol]

160. Pyridoxine import (PYDXNtpp)
   Pyridoxine [periplasm] => Pyridoxine [cytosol]

161. D-ribose transport via ABC system (periplasm) (RIBabcpp), EC 3.6.3.17
   ATP C10H12N5O13P3 [cytosol] + H2O [cytosol] + rib-D [periplasm] => ADP C10H12N5O10P2 [cytosol] + H+ [cytosol] + rib-D [cytosol] + Phosphate [cytosol]

162. D-sorbitol transport via PEP:Pyr PTS (periplasm) (SBTptspp)
   Phosphoenolpyruvate [cytosol] + sbt-D [periplasm] => D-Sorbitol 6-phosphate [cytosol] + Pyruvate [cytosol]

163. L-serine reversible transport via proton symport (periplasm) (SERt2rpp)
   H+ [periplasm] + ser-L [periplasm] <=> H+ [cytosol] + ser-L [cytosol]

164. L-serine via sodium symport (periplasm) (SERt4pp)
   Sodium [periplasm] + ser-L [periplasm] => Sodium [cytosol] + ser-L [cytosol]

165. Shikimate transport in via proton symport (periplasm) (SKMt2pp)
   H+ [periplasm] + Shikimate [periplasm] => Shikimate [cytosol] + H+ [cytosol]

166. Sucrose transport via PEP:Pyr  (periplasm) (SUCptspp)
   Phosphoenolpyruvate [cytosol] + Sucrose C12H22O11 [periplasm] => Pyruvate [cytosol] + Sucrose 6-phosphate [cytosol]

167. D-tartrate transport via proton symport (3 H) (periplasm) (TARTt2_3pp)
   3 H+ [periplasm] + tartr-D [periplasm] => tartr-D [cytosol] + 3 H+ [cytosol]

168. Thiol:disulfide reductase (DsbC) (TDSR1)
   Fused thiol:disulfide interchange protein (reduced) [cytosol] + Protein disulfide isomerase II (oxidized) [periplasm] => Protein disulfide isomerase II (reduced) [periplasm] + Fused thiol:disulfide interchange protein (oxidized) [cytosol]

169. Thiol:disulfide reductase (DsbG) (TDSR2)
   Fused thiol:disulfide interchange protein (reduced) [cytosol] + Periplasmic disulfide isomerase/thiol-disulphide oxidase (oxidized) [periplasm] => Fused thiol:disulfide interchange protein (oxidized) [cytosol] + Periplasmic disulfide isomerase/thiol-disulphide oxidase (reduced) [periplasm]

170. Thiamine transport via ABC system (periplasm) (THMabcpp)
   ATP C10H12N5O13P3 [cytosol] + H2O [cytosol] + Thiamin [periplasm] => ADP C10H12N5O10P2 [cytosol] + H+ [cytosol] + Thiamin [cytosol] + Phosphate [cytosol]

171. Thymine transport out via proton antiport (periplasm) (THYMt3pp)
   Thymine C5H6N2O2 [cytosol] + H+ [periplasm] => Thymine C5H6N2O2 [periplasm] + H+ [cytosol]

172. Trehalose transport via PEP:Pyr PTS (periplasm) (TREptspp), EC 2.7.1.69
   Phosphoenolpyruvate [cytosol] + Trehalose [periplasm] => Alpha,alpha'-Trehalose 6-phosphate [cytosol] + Pyruvate [cytosol]

173. L-tryptophan reversible transport via proton symport (periplasm) (TRPt2rpp)
   H+ [periplasm] + trp-L [periplasm] <=> trp-L [cytosol] + H+ [cytosol]

174. L-tyrosine reversible transport via proton symport (periplasm) (TYRt2rpp)
   H+ [periplasm] + tyr-L [periplasm] <=> tyr-L [cytosol] + H+ [cytosol]

175. Uracil transport in via proton symport (periplasm) (URAt2pp)
   H+ [periplasm] + Uracil [periplasm] => H+ [cytosol] + Uracil [cytosol]

176. Urea transport via facilitate diffusion (periplasm) (UREAtpp)
   Urea CH4N2O [periplasm] <=> Urea CH4N2O [cytosol]

177. Xanthine transport in via proton symport (periplasm) (XANt2pp)
   H+ [periplasm] + Xanthine [periplasm] => H+ [cytosol] + Xanthine [cytosol]

178. Xanthine reversible transport (periplasm) (XANtpp)
   Xanthine [periplasm] <=> Xanthine [cytosol]

179. Xanthosine transport via proton symport (periplasm) (XTSNt2rpp)
   H+ [periplasm] + Xanthosine [periplasm] <=> H+ [cytosol] + Xanthosine [cytosol]

180. L-xylulose transport in via proton symport (periplasm) (XYLUt2pp)
   H+ [periplasm] + xylu-L [periplasm] => H+ [cytosol] + xylu-L [cytosol]

181. L-arabinose transport via ABC system (periplasm) (ARBabcpp), EC 3.6.3.17
   ATP C10H12N5O13P3 [cytosol] + H2O [cytosol] + arab-L [periplasm] => ADP C10H12N5O10P2 [cytosol] + H+ [cytosol] + Phosphate [cytosol] + arab-L [cytosol]

182. L-arabinose transport via proton symport (periplasm) (ARBt2rpp)
   arab-L [periplasm] + H+ [periplasm] <=> H+ [cytosol] + arab-L [cytosol]

183. L-arabinose transport via proton antiport (periplasm) (ARBt3ipp)
   arab-L [cytosol] + H+ [periplasm] => arab-L [periplasm] + H+ [cytosol]

184. Lysine/Cadaverine antiporter (periplasm) (CADVtpp)
   1,5-Diaminopentane [cytosol] + H+ [periplasm] + lys-L [periplasm] => H+ [cytosol] + 1,5-Diaminopentane [periplasm] + lys-L [cytosol]

185. L-lysine transport out via proton antiport (cytoplasm to periplasm) (LYSt3pp)
   lys-L [cytosol] + H+ [periplasm] => H+ [cytosol] + lys-L [periplasm]

186. L-lysine transport in via proton symport (periplasm) (LYSt2pp)
   H+ [periplasm] + lys-L [periplasm] => H+ [cytosol] + lys-L [cytosol]

187. D-carnitine transport via ABC system (periplasm) (CRNDabcpp)
   ATP C10H12N5O13P3 [cytosol] + H2O [cytosol] + crn-D [periplasm] => ADP C10H12N5O10P2 [cytosol] + H+ [cytosol] + crn-D [cytosol] + Phosphate [cytosol]

188. L-carnitine/D-carnitine antiporter (periplasm) (CRNt8pp)
   crn-D [cytosol] + L-Carnitine [periplasm] => crn-D [periplasm] + L-Carnitine [cytosol]

189. Lactose transport via proton aniport (periplasm) (LCTSt3ipp)
   Lactose C12H22O11 [cytosol] + H+ [periplasm] => H+ [cytosol] + Lactose C12H22O11 [periplasm]

190. Lactose transport via proton symport (periplasm) (LCTStpp)
   H+ [periplasm] + Lactose C12H22O11 [periplasm] <=> H+ [cytosol] + Lactose C12H22O11 [cytosol]

191. Spermidine transport via ABC system (periplasm) (SPMDabcpp), EC 3.6.3.31
   ATP C10H12N5O13P3 [cytosol] + H2O [cytosol] + Spermidine [periplasm] => ADP C10H12N5O10P2 [cytosol] + H+ [cytosol] + Spermidine [cytosol] + Phosphate [cytosol]

192. Spermidine transport out via proton antiport (periplasm) (SPMDt3pp)
   Spermidine [cytosol] + H+ [periplasm] => Spermidine [periplasm] + H+ [cytosol]

193. L-threonine efflux transport via proton antiport (periplasm) (THRt2pp)
   thr-L [cytosol] + H+ [periplasm] => H+ [cytosol] + thr-L [periplasm]

194. L-threonine  via sodium symport (periplasm) (THRt4pp)
   Sodium [periplasm] + thr-L [periplasm] => thr-L [cytosol] + Sodium [cytosol]